SRR9220767.asm1 (Gibbons-Lab/2021_microbiome_course_data): Secondary transporters
Organism: an organism or community that the file does not name
7 reactions and 6 genes.
The model file names no subsystems; reactions are grouped by the subsystem or pathway that their identifiers have in BiGG, VMH, KEGG or MetaCyc, so a group may be only a fragment of its pathway.

1. ABG4t2
   4-aminobenzoate-glutamate [extracellular space] + H+ [extracellular space] => 4-aminobenzoate-glutamate [cytosol] + H+ [cytosol]
   Genes: k141_33_76

2. CELBt2
   Cellobiose [extracellular space] + H+ [extracellular space] => Cellobiose [cytosol] + H+ [cytosol]
   Genes: k141_22_49

3. GALt2_3
   Beta D-Galactose [extracellular space] + H+ [extracellular space] => Beta D-Galactose [cytosol] + H+ [cytosol]
   Genes: k141_22_49

4. GLCAt2
   Alpha D-glucose [extracellular space] + H+ [extracellular space] => Alpha D-glucose [cytosol] + H+ [cytosol]
   Genes: k141_22_49

5. D sorbitol transport in via proton symport (SBTt2)
   H+ [extracellular space] + D-Sorbitol [extracellular space] => H+ [cytosol] + D-Sorbitol [cytosol]
   Genes: k141_22_49 or k141_45_200

6. XANt3
   Uracil [extracellular space] + Xanthine [extracellular space] => Uracil [cytosol] + Xanthine [cytosol]
   Genes: k141_34_67

7. Major Facilitator(MFS) TCDB:2.A.18.6.3 (r1143)
   L-Aspartate [extracellular space] + Sodium [extracellular space] => L-Aspartate [cytosol] + Sodium [cytosol]
   Genes: k141_34_128 or k141_36_51